1284663.3 (emmamglass/PATHGENN): Pantothenate and CoA biosynthesis
Organism: Lactiplantibacillus plantarum ZJ316
11 reactions and 9 genes.
The model file names no subsystems; reactions are grouped by the subsystem or pathway that their identifiers have in BiGG, VMH, KEGG or MetaCyc, so a group may be only a fragment of its pathway.
Identifiers like lpt:zj316_2670 are KEGG genes, often of other species, which seem to stand in for this genome's matching genes.

reaction | equation | compartment | EC | gene rule | PMID
(R)-Pantoate:NADP+ 2-oxidoreductase | Pantoate + NADP <-> 2-Dehydropantoate + NADPH + H+ | cytosol | 1.1.1.169 | lpt:zj316_2670 or lpt:zj316_2461 | -
CoA:apo-[acyl-carrier-protein] pantetheinephosphotransferase | apo-ACP + CoA <-> Adenosine 3-5-bisphosphate + ACP | cytosol | 2.7.8.-, 2.7.8.7 | lpt:zj316_1680 or lpl:lp_0522 | -
ATP:pantothenate 4'-phosphotransferase | Pantetheine + ATP <-> Phosphopantetheine + ADP + H+ | cytosol | 2.7.1.33, 2.7.1.34 | lpl:lp_0913 | -
Pantetheine-Phosphate Adenylyltransferase | ATP + Phosphopantetheine -> PPi + Dephospho-CoA | cytosol | 2.7.7.3 | lpl:lp_2133 | -
Dephospho-Coa Kinase | ATP + Dephospho-CoA -> ADP + CoA + H+ | cytosol | 2.7.1.24 | lpt:zj316_1518 | -
ATP:pantothenate 4'-phosphotransferase | N-Pantothenoylcysteine + ATP <-> ADP + H+ + (R)-4'-Phosphopantothenoyl-L-cysteine | cytosol | 2.7.1.33 | lpl:lp_0913 | -
N-[(R)-4'-Phosphopantothenoyl]-L-cysteine carboxy-lyase | (R)-4'-Phosphopantothenoyl-L-cysteine + H+ -> Phosphopantetheine + CO2 | cytosol | 4.1.1.36 | lpt:zj316_1608 | -
Acetolactate Synthase | 2 Pyruvate + H+ -> ALCTT + CO2 | cytosol | 2.2.1.6 | lpl:lp_1005 | -
ATP:pantothenate 4-phosphotransferase | H2O [cytosol] + ATP [cytosol] + PAN [extracellular] -> ADP [cytosol] + Phosphate [cytosol] + H+ [cytosol] + PAN [cytosol] | several | - | - | -
ATP:pantothenate 4'-phosphotransferase | PAN + ATP <-> ADP + H+ + 4-phosphopantothenate | cytosol | 2.7.1.33 | lpl:lp_0913 | -
(R)-4'-Phosphopantothenate:L-Cysteine Ligase | 4-phosphopantothenate + CTP + L-Cysteine -> PPi + CMP + 2 H+ + (R)-4'-Phosphopantothenoyl-L-cysteine | cytosol | 6.3.2.5 | lpt:zj316_1608 | -